NAD metabolism in Bifidobacterium longum E18
Subsystem of AGORA2 Bifidobacterium longum E18, a genome-scale metabolic model of Bifidobacterium longum E18, version 2.01. It holds 15 reactions and 14 genes.

- L-aspartate + H2O + O2 → Hydrogen peroxide + Ammonium + Oxaloacetate in the cytosol. L-aspartate oxidase (EC 1.4.3.16), encoded by 1322347.3.peg.1270. MetaNetX MNXR81763.
- L-aspartate + O2 → Hydrogen peroxide + H+ + Iminoaspartate in the cytosol. L-aspartate oxidase (EC 1.4.3.16), encoded by 1322347.3.peg.1270. MetaNetX MNXR81767.
- Dihydroxyacetone phosphate + Iminoaspartate → 2 H2O + phosphate + quinolinate(2-) in the cytosol. quinolinate synthase (EC 4.1.99.-), encoded by 1322347.3.peg.1271. MetaNetX MNXR84092.
- 2 H+ + 5-Phospho-alpha-D-ribose 1-diphosphate + quinolinate(2-) → CO2 + Nicotinate D-ribonucleotide + Diphosphate in the cytosol. Nicotinate-Nucleotide Diphosphorylase (Carboxylating) (EC 2.4.2.19), encoded by 1322347.3.peg.1269. Rhea 12736; KEGG R03348; MetaNetX MNXR101980.
- ATP + H+ + Nicotinate D-ribonucleotide → Deamino-NAD+ + Diphosphate in the cytosol. Nicotinate-Nucleotide Adenylyltransferase (EC 2.7.7.1, 2.7.7.18), encoded by 1322347.3.peg.624. Rhea 22863; KEGG R03005; MetaNetX MNXR101978.
- ATP + Deamino-NAD+ + Ammonium → AMP + H+ + NAD+ + Diphosphate in the cytosol. NAD synthase (nh3) (EC 6.3.1.5, 6.3.5.1), encoded by 1322347.3.peg.716. Rhea 21191; KEGG R00189; MetaNetX MNXR101897.
- ATP + Deamino-NAD+ + L-glutamine + H2O → AMP + L-glutamate + H+ + NAD+ + Diphosphate in the cytosol. NAD Synthase (Glutamine-Hydrolysing) (EC 6.3.5.1), encoded by 1322347.3.peg.716. Rhea 24387; KEGG R00257; MetaNetX MNXR97678.
- 5,6-Dimethylbenzimidazole + Nicotinate D-ribonucleotide → N1-(5-Phospho-alpha-D-ribosyl)-5,6-dimethylbenzimidazole + H+ + Nicotinate in the cytosol. Nicotinate-nucleotide dimethylbenzimidazole phosphoribosyltransferase (EC 2.4.2.21), no gene assigned. MetaNetX MNXR3837.
- H+ + Nicotinate + 5-Phospho-alpha-D-ribose 1-diphosphate → Nicotinate D-ribonucleotide + Diphosphate in the cytosol. NAPRTase (EC 2.4.2.11), encoded by 1322347.3.peg.336. MetaNetX MNXR101910.
- H2O + Nicotinate D-ribonucleotide → Nicotinate D-ribonucleoside + phosphate in the cytosol. Nicotinate D-Ribonucleotide Phosphohydrolase (EC 3.1.3.-, 3.1.3.5), encoded by 1322347.3.peg.1492 or 1322347.3.peg.1479 or 1322347.3.peg.1480. Rhea 30938; KEGG R03346; MetaNetX MNXR102027.
- ATP + NAD+ → ADP + H+ + NADP+ in the cytosol. NAD Kinase (EC 2.7.1.23), encoded by 1322347.3.peg.612. Rhea 18632; KEGG R00104; MetaNetX MNXR101882.
- dTTP + NAD+ → dTDP + H+ + NADP+ in the cytosol. NAD kinase (dTTP) (EC 2.7.1.23), encoded by 1322347.3.peg.612. MetaNetX MNXR94325.
- H2O + Nicotinamide → Nicotinate + Ammonium in the cytosol. nicotinamidase (EC 3.5.1.19), encoded by 1322347.3.peg.786. MetaNetX MNXR83458.
- NAD+ + NADPH ⇌ NADH + NADP+ in the cytosol. NAD(P) transhydrogenase (B-specific) (EC 1.6.1.1), encoded by (1322347.3.peg.832 or 1322347.3.peg.831) or 1322347.3.peg.833. MetaNetX MNXR3771.
- 2 H+ [extracellular space] + NADH [cytosol] + NADP+ [cytosol] → 2 H+ [cytosol] + NAD+ [cytosol] + NADPH [cytosol]. NAD(P) transhydrogenase (EC 1.6.1.1), encoded by 1322347.3.peg.833 and (1322347.3.peg.832 or 1322347.3.peg.831). MetaNetX MNXR5035.

Genes: 1322347.3.peg.1270, 1322347.3.peg.612, 1322347.3.peg.716, 1322347.3.peg.336, 1322347.3.peg.786, 1322347.3.peg.624, 1322347.3.peg.1269, 1322347.3.peg.1492, 1322347.3.peg.1479, 1322347.3.peg.1480, 1322347.3.peg.1271, 1322347.3.peg.832, 1322347.3.peg.831, 1322347.3.peg.833